Cardiolipin Biosynthesis CL(18:2(9Z,12Z)/18:2(9Z,12Z)/20:5(5Z,8Z,11Z,14Z,17Z)/20:4(5Z,8Z,11Z,14Z)) (SMP0657651)

Organism: Rattus norvegicus
Category: Metabolite Pathway / Metabolic

Description:
Cardiolipin (CL) is an important component of the inner mitochondrial membrane where it constitutes about 20% of the total lipid composition. It is essential for the optimal function of numerous enzymes that are involved in mitochondrial energy metabolism (Wikipedia). Cardiolipin biosynthesis occurs mainly in the mitochondria, but there also exists an alternative synthesis route for CDP-diacylglycerol that takes place in the endoplasmic reticulum. This second route may supplement this pathway. All membrane-localized enzymes are coloured dark green in the image. First, dihydroxyacetone phosphate (or glycerone phosphate) from glycolysis is used by the cytosolic enzyme glycerol-3-phosphate dehydrogenase [NAD(+)] to synthesize sn-glycerol 3-phosphate. Second, the mitochondrial outer membrane enzyme glycerol-3-phosphate acyltransferase esterifies an acyl-group to the sn-1 position of sn-glycerol 3-phosphate to form 1-acyl-sn-glycerol 3-phosphate (lysophosphatidic acid or LPA). Third, the enzyme 1-acyl-sn-glycerol-3-phosphate acyltransferase converts LPA into phosphatidic acid (PA or 1,2-diacyl-sn-glycerol 3-phosphate) by esterifying an acyl-group to the sn-2 position of the glycerol backbone. PA is then transferred to the inner mitochondrial membrane to continue cardiolipin synthesis. Fourth, magnesium-dependent phosphatidate cytidylyltransferase catalyzes the conversion of PA into CDP-diacylglycerol. Fifth, CDP-diacylglycerol--glycerol-3-phosphate 3-phosphatidyltransferase synthesizes phosphatidylglycerophosphate (PGP). Sixth, phosphatidylglycerophosphatase and protein-tyrosine phosphatase dephosphorylates PGP to form phosphatidylglycerol (PG). Last, cardiolipin synthase catalyzes the synthesis of cardiolipin by transferring a phosphatidyl group from a second CDP-diacylglycerol to PG. It requires a divalent metal cation cofactor.

References:
PMID 15057822, PMID 22673903, PMID 15489334, PMID 15632090